# Carbon metabolism - Pseudomonas aeruginosa YL84
KEGG pathway paeg01200
Organism: Pseudomonas aeruginosa YL84 (Prokaryotes > Bacteria > other Gammaproteobacteria > Pseudomonas)
Genes are placed on KEGG's reference pathway by orthology. The organism may not use every step.
Class: Pathway map

Carbon metabolism is the most basic aspect of life. This map presents an overall view of central carbon metabolism, where the number of carbons is shown for each compound denoted by a circle, excluding a cofactor (CoA, CoM, THF, or THMPT) that is replaced by an asterisk. The map contains carbon utilization pathways of glycolysis (map00010), pentose phosphate pathway (map00030), and citrate cycle (map00020), and six known carbon fixation pathways (map00710 and map00720) as well as some pathways of methane metabolism (map00680). The six carbon fixation pathways are: (1) reductive pentose phosphate cycle (Calvin cycle) in plants and cyanobacteria that perform oxygenic photosynthesis, (2) reductive citrate cycle in photosynthetic green sulfur bacteria and some chemolithoautotrophs, (3) 3-hydroxypropionate bi-cycle in photosynthetic green nonsulfur bacteria, two variants of 4-hydroxybutyrate pathways in Crenarchaeota called (4) hydroxypropionate-hydroxybutyrate cycle and (5) dicarboxylate-hydroxybutyrate cycle, and (6) reductive acetyl-CoA pathway in methanogenic bacteria.

## Citrate cycle (TCA cycle, Krebs cycle) (module M00009, complete in this genome)
1) Acetyl-CoA + Oxaloacetate <=> Citrate. Citrate + CoA <=> Acetyl-CoA + H2O + Oxaloacetate (R00351, EC 2.3.3.1, 2.3.3.5). Catalysed by citrate synthase: gltA (AI22_15870); 2-methylcitrate synthase: AI22_11485.
2) Citrate => Isocitrate. Citrate <=> cis-Aconitate + H2O (R01325, EC 4.2.1.3). Catalysed by aconitate hydratase 2 / 2-methylisocitrate dehydratase: AI22_16925; aconitate hydratase A / 2-methylisocitrate dehydratase: AI22_15775. Then: Isocitrate <=> cis-Aconitate + H2O (R01900, EC 4.2.1.3). Catalysed by aconitate hydratase 2 / 2-methylisocitrate dehydratase: AI22_16925; aconitate hydratase A / 2-methylisocitrate dehydratase: AI22_15775. Alternatively: Citrate <=> Isocitrate (R01324, EC 4.2.1.3). Catalysed by aconitate hydratase 2 / 2-methylisocitrate dehydratase: AI22_16925; aconitate hydratase A / 2-methylisocitrate dehydratase: AI22_15775.
3) Isocitrate => 2-Oxoglutarate. Isocitrate + NADP+ <=> Oxalosuccinate + NADPH + H+ (R01899, EC 1.1.1.42). Catalysed by isocitrate dehydrogenase: AI22_21420, AI22_21425. Then: Oxalosuccinate <=> 2-Oxoglutarate + CO2 (R00268, EC 1.1.1.42). Catalysed by isocitrate dehydrogenase: AI22_21420, AI22_21425. Alternatively: Isocitrate + NADP+ <=> 2-Oxoglutarate + CO2 + NADPH + H+ (R00267, EC 1.1.1.42). Catalysed by isocitrate dehydrogenase: AI22_21420, AI22_21425.
4) 2-Oxoglutarate + Enzyme N6-(lipoyl)lysine => [Dihydrolipoyllysine-residue succinyltransferase] S-succinyldihydrolipoyllysine. 2-Oxoglutarate + Thiamin diphosphate <=> 3-Carboxy-1-hydroxypropyl-ThPP + CO2 (R00621, EC 1.2.4.2). Catalysed by 2-oxoglutarate dehydrogenase E1 component: AI22_15895. Then: 3-Carboxy-1-hydroxypropyl-ThPP + Enzyme N6-(lipoyl)lysine <=> [Dihydrolipoyllysine-residue succinyltransferase] S-succinyldihydrolipoyllysine + Thiamin diphosphate (R03316, EC 1.2.4.2). Catalysed by 2-oxoglutarate dehydrogenase E1 component: AI22_15895. Alternatively: 2-Oxoglutarate + Enzyme N6-(lipoyl)lysine <=> [Dihydrolipoyllysine-residue succinyltransferase] S-succinyldihydrolipoyllysine + CO2 (R01700, EC 1.2.4.2). Catalysed by 2-oxoglutarate dehydrogenase E1 component: AI22_15895.
5) [Dihydrolipoyllysine-residue succinyltransferase] S-succinyldihydrolipoyllysine => Succinyl-CoA + Enzyme N6-(dihydrolipoyl)lysine. Succinyl-CoA + Enzyme N6-(dihydrolipoyl)lysine <=> CoA + [Dihydrolipoyllysine-residue succinyltransferase] S-succinyldihydrolipoyllysine (R02570, EC 2.3.1.61). Catalysed by 2-oxoglutarate dehydrogenase E2 component (dihydrolipoamide succinyltransferase): AI22_15900.
6) Enzyme N6-(dihydrolipoyl)lysine => Enzyme N6-(lipoyl)lysine. Enzyme N6-(dihydrolipoyl)lysine + NAD+ <=> Enzyme N6-(lipoyl)lysine + NADH + H+ (R07618, EC 1.8.1.4). Catalysed by dihydrolipoyl dehydrogenase: AI22_07750, AI22_15905, AI22_19485.
7) Succinyl-CoA <=> Succinate. ATP + Succinate + CoA <=> ADP + Orthophosphate + Succinyl-CoA (R00405, EC 6.2.1.5). Catalysed by succinyl-CoA synthetase alpha subunit: AI22_15915; succinyl-CoA synthetase beta subunit: sucC (AI22_15910). Alternatively: Succinyl-CoA + Acetate <=> Acetyl-CoA + Succinate (R10343, EC 2.8.3.18). Catalysed by succinyl-CoA:acetate CoA-transferase: AI22_04570.
8) Succinate <=> Fumarate. Quinone + Succinate <=> Hydroquinone + Fumarate (R02164, EC 1.3.5.1). Catalysed by succinate dehydrogenase flavoprotein subunit: sdhA (AI22_15885); succinate dehydrogenase iron-sulfur subunit: sdhB (AI22_15890); succinate dehydrogenase cytochrome b subunit: AI22_15875; succinate dehydrogenase membrane anchor subunit: AI22_15880.
9) Fumarate <=> (S)-Malate. (S)-Malate <=> Fumarate + H2O (R01082, EC 4.2.1.2). Catalysed by fumarate hydratase, class I: AI22_10500; fumarate hydratase, class II: AI22_09800, fumC (AI22_11765).
10) (S)-Malate => Oxaloacetate. (S)-Malate + Quinone <=> Oxaloacetate + Hydroquinone (R00361, EC 1.1.5.4). Catalysed by malate dehydrogenase (quinone): AI22_08890, AI22_25840.

## Methylcitrate cycle (module M00982, complete in this genome)
1) Oxaloacetate + Propanoyl-CoA <=> 2-Methylcitrate. 2-Methylcitrate + CoA <=> Propanoyl-CoA + Oxaloacetate + H2O (R00931, EC 2.3.3.5). Catalysed by 2-methylcitrate synthase: AI22_11485.
2) 2-Methylcitrate => 2-Methyl-trans-aconitate. 2-Methylcitrate <=> 2-Methyl-trans-aconitate + H2O (R11263, EC 4.2.1.117). Catalysed by 2-methylcitrate dehydratase (2-methyl-trans-aconitate forming): AI22_11480.
3) 2-Methyl-trans-aconitate <=> (Z)-But-2-ene-1,2,3-tricarboxylate (R11264, EC 5.3.3.-). Catalysed by 2-methylaconitate isomerase: AI22_11475.
  Alternative to steps 2-3: 2-Methylcitrate => (Z)-But-2-ene-1,2,3-tricarboxylate. 2-Methylcitrate <=> (Z)-But-2-ene-1,2,3-tricarboxylate + H2O (R04424, EC 4.2.1.79). Catalysed by 2-methylcitrate dehydratase: prpD (AI22_11470).
4) (Z)-But-2-ene-1,2,3-tricarboxylate <=> (2S,3R)-3-Hydroxybutane-1,2,3-tricarboxylate. (2S,3R)-3-Hydroxybutane-1,2,3-tricarboxylate <=> (Z)-But-2-ene-1,2,3-tricarboxylate + H2O (R04425, EC 4.2.1.99). Catalysed by aconitate hydratase 2 / 2-methylisocitrate dehydratase: AI22_16925; aconitate hydratase A / 2-methylisocitrate dehydratase: AI22_15775.
5) (2S,3R)-3-Hydroxybutane-1,2,3-tricarboxylate <=> Succinate. (2S,3R)-3-Hydroxybutane-1,2,3-tricarboxylate <=> Pyruvate + Succinate (R00409, EC 4.1.3.30). Catalysed by isocitrate/methylisocitrate lyase: AI22_21475; methylisocitrate lyase: prpB (AI22_11490).
6) Succinate <=> Fumarate. Reaction R02164 (sdhA, sdhB, AI22_15875, AI22_15880), as in step 8 of module M00009.
7) Fumarate <=> (S)-Malate. Reaction R01082 (AI22_10500, AI22_09800, fumC), as in step 9 of module M00009.
8) (S)-Malate => Oxaloacetate. Reaction R00361 (AI22_08890, AI22_25840), as in step 10 of module M00009.

## Glycolysis, core module involving three-carbon compounds (module M00002, complete in this genome)
1) Glycerone phosphate <=> D-Glyceraldehyde 3-phosphate. D-Glyceraldehyde 3-phosphate <=> Glycerone phosphate (R01015, EC 5.3.1.1). Catalysed by triosephosphate isomerase (TIM): AI22_08180.
2) D-Glyceraldehyde 3-phosphate <=> 3-Phospho-D-glyceroyl phosphate. D-Glyceraldehyde 3-phosphate + Orthophosphate + NAD+ <=> 3-Phospho-D-glyceroyl phosphate + NADH + H+ (R01061, EC 1.2.1.12). Catalysed by glyceraldehyde 3-phosphate dehydrogenase (phosphorylating): AI22_23485, gapA (AI22_24475).
3) 3-Phospho-D-glyceroyl phosphate <=> 3-Phospho-D-glycerate. ATP + 3-Phospho-D-glycerate <=> ADP + 3-Phospho-D-glyceroyl phosphate (R01512, EC 2.7.2.3). Catalysed by phosphoglycerate kinase: AI22_01110.
4) 3-Phospho-D-glycerate <=> 2-Phospho-D-glycerate. 2-Phospho-D-glycerate <=> 3-Phospho-D-glycerate (R01518, EC 5.4.2.12). Catalysed by 2,3-bisphosphoglycerate-independent phosphoglycerate mutase: AI22_06230.
5) 2-Phospho-D-glycerate <=> Phosphoenolpyruvate. 2-Phospho-D-glycerate <=> Phosphoenolpyruvate + H2O (R00658, EC 4.2.1.11). Catalysed by enolase 1/2/3: eno (AI22_26670).
6) Phosphoenolpyruvate => Pyruvate. ATP + Pyruvate <=> ADP + Phosphoenolpyruvate (R00200, EC 2.7.1.40). Catalysed by pyruvate kinase: AI22_10520, AI22_15050.

## Pentose phosphate pathway, non-oxidative phase, fructose-6P => ribose-5P (module M00007, complete in this genome)
1) D-Fructose 6-phosphate + D-Glyceraldehyde 3-phosphate <=> D-Erythrose 4-phosphate + D-Xylulose 5-phosphate (R01067, EC 2.2.1.1). Catalysed by transketolase: AI22_01130.
2) D-Erythrose 4-phosphate + D-Fructose 6-phosphate <=> Sedoheptulose 7-phosphate + D-Glyceraldehyde 3-phosphate. Sedoheptulose 7-phosphate + D-Glyceraldehyde 3-phosphate <=> D-Erythrose 4-phosphate + D-Fructose 6-phosphate (R08575, EC 2.2.1.2). Catalysed by transaldolase: AI22_22380.
3) Sedoheptulose 7-phosphate + D-Glyceraldehyde 3-phosphate <=> D-Ribose 5-phosphate + D-Xylulose 5-phosphate (R01641, EC 2.2.1.1). Catalysed by transketolase: AI22_01130.
4) D-Xylulose 5-phosphate <=> D-Ribulose 5-phosphate. D-Ribulose 5-phosphate <=> D-Xylulose 5-phosphate (R01529, EC 5.1.3.1). Catalysed by ribulose-phosphate 3-epimerase: AI22_00830.
5) D-Ribulose 5-phosphate <=> D-Ribose 5-phosphate. D-Ribose 5-phosphate <=> D-Ribulose 5-phosphate (R01056, EC 5.3.1.6). Catalysed by ribose 5-phosphate isomerase A: AI22_02235.

## Entner-Doudoroff pathway, glucose-6P => glyceraldehyde-3P + pyruvate (module M00008, complete in this genome)
1) beta-D-Glucose 6-phosphate => D-Glucono-1,5-lactone 6-phosphate. beta-D-Glucose 6-phosphate + NADP+ <=> D-Glucono-1,5-lactone 6-phosphate + NADPH + H+ (R02736, EC 1.1.1.363, 1.1.1.49). Catalysed by glucose-6-phosphate 1-dehydrogenase: AI22_04605, AI22_24410.
2) D-Glucono-1,5-lactone 6-phosphate => 6-Phospho-D-gluconate. D-Glucono-1,5-lactone 6-phosphate + H2O <=> 6-Phospho-D-gluconate (R02035, EC 3.1.1.31). Catalysed by 6-phosphogluconolactonase: AI22_24405; 6-phosphogluconolactonase: AI22_00110.
3) 6-Phospho-D-gluconate => 2-Dehydro-3-deoxy-6-phospho-D-gluconate. 6-Phospho-D-gluconate <=> 2-Dehydro-3-deoxy-6-phospho-D-gluconate + H2O (R02036, EC 4.2.1.12). Catalysed by phosphogluconate dehydratase: AI22_24470.
4) 2-Dehydro-3-deoxy-6-phospho-D-gluconate <=> D-Glyceraldehyde 3-phosphate + Pyruvate (R05605, EC 4.1.2.14). Catalysed by 2-dehydro-3-deoxyphosphogluconate aldolase / (4S)-4-hydroxy-2-oxoglutarate aldolase: AI22_24155, AI22_24400.

## Glycine cleavage system (module M00621, complete in this genome)
1) Glycine + Lipoylprotein <=> [Protein]-S8-aminomethyldihydrolipoyllysine + CO2 (R03425, EC 1.4.4.2). Catalysed by glycine cleavage system P protein (glycine dehydrogenase): AI22_05790, AI22_20520.
2) [Protein]-S8-aminomethyldihydrolipoyllysine + Tetrahydrofolate <=> Dihydrolipoylprotein + 5,10-Methylenetetrahydrofolate + Ammonia (R04125, EC 2.1.2.10). Catalysed by glycine cleavage system T protein (aminomethyltransferase): gcvT (AI22_05780), gcvT (AI22_20505).
3) Dihydrolipoylprotein => Lipoylprotein. Dihydrolipoylprotein + NAD+ <=> Lipoylprotein + NADH + H+ (R03815, EC 1.8.1.4). Catalysed by dihydrolipoyl dehydrogenase: AI22_07750, AI22_15905, AI22_19485.
4) From the substrate of step 2: Glycine + Tetrahydrofolate => Ammonia + 5,10-Methylenetetrahydrofolate. Glycine + Tetrahydrofolate + NAD+ <=> 5,10-Methylenetetrahydrofolate + Ammonia + CO2 + NADH + H+ (R01221, EC 1.4.1.27). Catalysed by glycine cleavage system P protein (glycine dehydrogenase): AI22_05790, AI22_20520; dihydrolipoyl dehydrogenase: AI22_07750, AI22_15905, AI22_19485; glycine cleavage system T protein (aminomethyltransferase): gcvT; glycine cleavage system H protein: AI22_05785, AI22_07935, AI22_20525.

## Serine biosynthesis, glycerate-3P => serine (module M00020, complete in this genome)
1) 3-Phospho-D-glycerate => 3-Phosphonooxypyruvate. 3-Phospho-D-glycerate + NAD+ <=> 3-Phosphonooxypyruvate + NADH + H+ (R01513, EC 1.1.1.95). Catalysed by D-3-phosphoglycerate dehydrogenase / 2-oxoglutarate reductase: AI22_02310.
2) 3-Phosphonooxypyruvate => O-Phospho-L-serine. O-Phospho-L-serine + 2-Oxoglutarate <=> 3-Phosphonooxypyruvate + L-Glutamate (R04173, EC 2.6.1.52). Catalysed by phosphoserine aminotransferase: AI22_24330.
3) O-Phospho-L-serine => L-Serine. O-Phospho-L-serine + H2O <=> L-Serine + Orthophosphate (R00582, EC 3.1.3.3). Catalysed by phosphoserine phosphatase: AI22_07085; phosphoserine / homoserine phosphotransferase: thrH (AI22_16775).

## Cysteine biosynthesis, serine => cysteine (module M00021, complete in this genome)
1) L-Serine => O-Acetyl-L-serine. L-Serine + Acetyl-CoA <=> O-Acetyl-L-serine + CoA (R00586, EC 2.3.1.30). Catalysed by serine O-acetyltransferase: AI22_27620.
2) O-Acetyl-L-serine + Hydrogen sulfide => L-Cysteine. O-Acetyl-L-serine + Hydrogen sulfide <=> L-Cysteine + Acetate (R00897, EC 2.5.1.47). Catalysed by cysteine synthase: AI22_13300, AI22_21860.

## Phosphate acetyltransferase-acetate kinase pathway, acetyl-CoA => acetate (module M00579, complete in this genome)
1) Acetyl-CoA <=> Acetyl phosphate. Acetyl-CoA + Orthophosphate <=> CoA + Acetyl phosphate (R00230, EC 2.3.1.8). Catalysed by phosphate acetyltransferase: AI22_11670.
2) Acetyl phosphate <=> Acetate. ATP + Acetate <=> ADP + Acetyl phosphate (R00315, EC 2.7.2.1). Catalysed by acetate kinase: AI22_11675.

## Reductive pentose phosphate cycle (Calvin cycle) (module M00165, partly present)
1) CO2 + D-Ribulose 1,5-bisphosphate => 3-Phospho-D-glycerate. Reaction R00024. No gene is listed for this step.
2) 3-Phospho-D-glycerate <=> 3-Phospho-D-glyceroyl phosphate. Reaction R01512 (AI22_01110), as in step 3 of module M00002.
3) 3-Phospho-D-glyceroyl phosphate <=> D-Glyceraldehyde 3-phosphate. Reaction R01061 (AI22_23485, gapA), as in step 2 of module M00002.
4) D-Glyceraldehyde 3-phosphate <=> Glycerone phosphate. Reaction R01015 (AI22_08180), as in step 1 of module M00002.
5) D-Glyceraldehyde 3-phosphate + Glycerone phosphate <=> D-Fructose 1,6-bisphosphate. D-Fructose 1,6-bisphosphate <=> Glycerone phosphate + D-Glyceraldehyde 3-phosphate (R01068, EC 4.1.2.13). Catalysed by fructose-bisphosphate aldolase, class II: AI22_01095.
6) D-Fructose 1,6-bisphosphate => D-Fructose 6-phosphate. D-Fructose 1,6-bisphosphate + H2O <=> D-Fructose 6-phosphate + Orthophosphate (R00762, EC 3.1.3.11). Catalysed by fructose-1,6-bisphosphatase I: AI22_06335.
7) D-Fructose 6-phosphate + D-Glyceraldehyde 3-phosphate <=> D-Erythrose 4-phosphate + D-Xylulose 5-phosphate. Reaction R01067 (AI22_01130), as in step 1 of module M00007.
8) D-Erythrose 4-phosphate + Glycerone phosphate => Sedoheptulose 1,7-bisphosphate. Sedoheptulose 1,7-bisphosphate <=> Glycerone phosphate + D-Erythrose 4-phosphate (R01829, EC 4.1.2.13). Catalysed by fructose-bisphosphate aldolase, class II: AI22_01095.
9) From the product of step 7: D-Erythrose 4-phosphate + D-Fructose 6-phosphate <=> Sedoheptulose 7-phosphate + D-Glyceraldehyde 3-phosphate. Reaction R08575 (AI22_22380), as in step 2 of module M00007.
10) From the product of step 8: Sedoheptulose 1,7-bisphosphate => Sedoheptulose 7-phosphate. Reaction R01845. No gene is listed for this step.
11) Sedoheptulose 7-phosphate + D-Glyceraldehyde 3-phosphate <=> D-Ribose 5-phosphate + D-Xylulose 5-phosphate. Reaction R01641 (AI22_01130), as in step 3 of module M00007.
12) D-Ribose 5-phosphate <=> D-Ribulose 5-phosphate. Reaction R01056 (AI22_02235), as in step 5 of module M00007.
13) From the product of step 11: D-Xylulose 5-phosphate <=> D-Ribulose 5-phosphate. Reaction R01529 (AI22_00830), as in step 4 of module M00007.
14) D-Ribulose 5-phosphate => D-Ribulose 1,5-bisphosphate. Reaction R01523. No gene is listed for this step.

## Pentose phosphate pathway (Pentose phosphate cycle) (module M00004, partly present)
1) beta-D-Glucose 6-phosphate => D-Glucono-1,5-lactone 6-phosphate. Reaction R02736 (AI22_04605, AI22_24410), as in step 1 of module M00008. Alternatively: beta-D-Glucose 6-phosphate + NAD+ <=> D-Glucono-1,5-lactone 6-phosphate + NADH + H+ (R10907, EC 1.1.1.363). Catalysed by glucose-6-phosphate 1-dehydrogenase: AI22_04605, AI22_24410.
2) D-Glucono-1,5-lactone 6-phosphate => 6-Phospho-D-gluconate. Reaction R02035 (AI22_24405, AI22_00110), as in step 2 of module M00008.
3) 6-Phospho-D-gluconate => D-Ribulose 5-phosphate. Reaction R01528 or R10221. No gene is listed for this step.
4) D-Ribulose 5-phosphate <=> D-Xylulose 5-phosphate. Reaction R01529 (AI22_00830), as in step 4 of module M00007.
5) From the product of step 3: D-Ribulose 5-phosphate <=> D-Ribose 5-phosphate. Reaction R01056 (AI22_02235), as in step 5 of module M00007.
6) D-Ribose 5-phosphate + D-Xylulose 5-phosphate <=> Sedoheptulose 7-phosphate + D-Glyceraldehyde 3-phosphate. Reaction R01641 (AI22_01130), as in step 3 of module M00007.
7) Sedoheptulose 7-phosphate + D-Glyceraldehyde 3-phosphate <=> D-Erythrose 4-phosphate + D-Fructose 6-phosphate. Reaction R08575 (AI22_22380), as in step 2 of module M00007.
8) D-Erythrose 4-phosphate + D-Xylulose 5-phosphate <=> D-Fructose 6-phosphate + D-Glyceraldehyde 3-phosphate. Reaction R01067 (AI22_01130), as in step 1 of module M00007.
9) D-Fructose 6-phosphate <=> alpha-D-Glucose 6-phosphate. alpha-D-Glucose 6-phosphate <=> D-Fructose 6-phosphate (R13199, EC 5.3.1.9). Catalysed by glucose-6-phosphate isomerase: AI22_08270.
10) alpha-D-Glucose 6-phosphate <=> beta-D-Glucose 6-phosphate (R02739, EC 5.3.1.9). Catalysed by glucose-6-phosphate isomerase: AI22_08270.

## Formaldehyde assimilation, serine pathway (module M00346, partly present)
1) Glycine => L-Serine. 5,10-Methylenetetrahydrofolate + Glycine + H2O <=> Tetrahydrofolate + L-Serine (R00945, EC 2.1.2.1). Catalysed by glycine hydroxymethyltransferase: glyA (AI22_04730), glyA (AI22_09100), glyA (AI22_20515).
2) L-Serine => Hydroxypyruvate. Reaction R00588. No gene is listed for this step.
3) Hydroxypyruvate => D-Glycerate. D-Glycerate + NAD+ <=> Hydroxypyruvate + NADH + H+ (R01388, EC 1.1.1.29). Catalysed by glycerate dehydrogenase: AI22_08970.
4) D-Glycerate => 2-Phospho-D-glycerate. D-Glycerate + ATP <=> 2-Phospho-D-glycerate + ADP (R08572, EC 2.7.1.165). Catalysed by glycerate 2-kinase: AI22_15055.
5) 2-Phospho-D-glycerate <=> Phosphoenolpyruvate. Reaction R00658 (eno), as in step 5 of module M00002.
6) Phosphoenolpyruvate => Oxaloacetate. Orthophosphate + Oxaloacetate <=> H2O + Phosphoenolpyruvate + CO2 (R00345, EC 4.1.1.31). Catalysed by phosphoenolpyruvate carboxylase: AI22_26930.
7) Oxaloacetate <=> (S)-Malate. Reaction R00342. No gene is listed for this step.
8) (S)-Malate => L-Malyl-CoA. Reaction R01256. No gene is listed for this step.
9) L-Malyl-CoA <=> Glyoxylate. Reaction R00473. No gene is listed for this step.
10) Glyoxylate => Glycine. Reaction R00588. No gene is listed for this step.

## Glyoxylate cycle (module M00012, partly present)
1) Acetyl-CoA + Oxaloacetate <=> Citrate. Reaction R00351 (gltA, AI22_11485), as in step 1 of module M00009.
2) Citrate => cis-Aconitate. Reaction R01325 (AI22_16925, AI22_15775), as in step 2 of module M00009.
3) cis-Aconitate => Isocitrate. Reaction R01900 (AI22_16925, AI22_15775), as in step 2 of module M00009.
4) Isocitrate => Glyoxylate. Isocitrate <=> Succinate + Glyoxylate (R00479, EC 4.1.3.1). Catalysed by isocitrate/methylisocitrate lyase: AI22_21475.
5) Acetyl-CoA + Glyoxylate <=> (S)-Malate. (S)-Malate + CoA <=> Acetyl-CoA + H2O + Glyoxylate (R00472, EC 2.3.3.9). Catalysed by malate synthase: AI22_01465.
6) (S)-Malate <=> Oxaloacetate. Reaction R00342. No gene is listed for this step.

## Further reactions
  Acetyl-CoA => Malonyl-CoA. ATP + Acetyl-CoA + HCO3- <=> ADP + Orthophosphate + Malonyl-CoA (R00742, EC 6.4.1.2). Catalysed by acetyl-CoA carboxylase, biotin carboxylase subunit: AI22_01405, AI22_07655; acetyl-CoA carboxylase carboxyl transferase subunit alpha: AI22_26690; acetyl-CoA carboxylase carboxyl transferase subunit beta: AI22_24060; acetyl-CoA carboxylase biotin carboxyl carrier protein: AI22_01410, AI22_07660.
  3-Hydroxypropionyl-CoA => Propenoyl-CoA. 3-Hydroxypropionyl-CoA <=> Propenoyl-CoA + H2O (R03045, EC 4.2.1.17). Catalysed by 3-hydroxyacyl-CoA dehydrogenase / enoyl-CoA hydratase / 3-hydroxybutyryl-CoA epimerase: AI22_16670; 3-hydroxyacyl-CoA dehydrogenase / enoyl-CoA hydratase / 3-hydroxybutyryl-CoA epimerase / enoyl-CoA isomerase: fadB (AI22_23550).
  Crotonoyl-CoA <=> (S)-3-Hydroxybutanoyl-CoA. (S)-3-Hydroxybutanoyl-CoA <=> Crotonoyl-CoA + H2O (R03026, EC 4.2.1.17). Catalysed by 3-hydroxyacyl-CoA dehydrogenase / enoyl-CoA hydratase / 3-hydroxybutyryl-CoA epimerase: AI22_16670; 3-hydroxyacyl-CoA dehydrogenase / enoyl-CoA hydratase / 3-hydroxybutyryl-CoA epimerase / enoyl-CoA isomerase: fadB.
  (S)-3-Hydroxybutanoyl-CoA <=> Acetoacetyl-CoA. (S)-3-Hydroxybutanoyl-CoA + NAD+ <=> Acetoacetyl-CoA + NADH + H+ (R01975, EC 1.1.1.35). Catalysed by 3-hydroxyacyl-CoA dehydrogenase / enoyl-CoA hydratase / 3-hydroxybutyryl-CoA epimerase: AI22_16670; 3-hydroxyacyl-CoA dehydrogenase / enoyl-CoA hydratase / 3-hydroxybutyryl-CoA epimerase / enoyl-CoA isomerase: fadB.
  Acetoacetyl-CoA <=> Acetyl-CoA. 2 Acetyl-CoA <=> CoA + Acetoacetyl-CoA (R00238, EC 2.3.1.9). Catalysed by acetyl-CoA C-acetyltransferase: AI22_07990, AI22_16665, AI22_18085, AI22_21050, AI22_28410.
  Pyruvate => Phosphoenolpyruvate. ATP + Pyruvate + H2O <=> AMP + Phosphoenolpyruvate + Orthophosphate (R00199, EC 2.7.9.2). Catalysed by pyruvate, water dikinase: AI22_16840.
  (R)-3-Hydroxybutanoyl-CoA <=> Crotonoyl-CoA. (R)-3-Hydroxybutanoyl-CoA <=> Crotonoyl-CoA + H2O (R03027, EC 4.2.1.55). Catalysed by 3-hydroxybutyryl-CoA dehydratase: AI22_25035.
  Pyruvate => Oxaloacetate. ATP + Pyruvate + HCO3- <=> ADP + Orthophosphate + Oxaloacetate (R00344, EC 6.4.1.1). Catalysed by pyruvate carboxylase subunit A: AI22_04625; pyruvate carboxylase subunit B: AI22_04630.
  alpha-D-Glucose => alpha-D-Glucose 6-phosphate. ATP + alpha-D-Glucose <=> ADP + alpha-D-Glucose 6-phosphate (R01786, EC 2.7.1.2). Catalysed by glucokinase: AI22_24465.
  Hydrogen peroxide => Oxygen. 2 Hydrogen peroxide <=> Oxygen + 2 H2O (R00009, EC 1.11.1.6). Catalysed by catalase: AI22_00270, AI22_09045, katE (AI22_18810).
  (S)-Malate <=> Pyruvate. (S)-Malate + NAD+ <=> Pyruvate + CO2 + NADH + H+ (R00214, EC 1.1.1.38). Catalysed by malate dehydrogenase (oxaloacetate-decarboxylating): AI22_25940.
  Acetate => Acetyl-CoA. ATP + Acetate + CoA <=> AMP + Diphosphate + Acetyl-CoA (R00235, EC 6.2.1.1). Catalysed by acetyl-CoA synthetase: AI22_08265, AI22_11935, AI22_21060.
  10-Formyltetrahydrofolate => 5,10-Methenyltetrahydrofolate. 5,10-Methenyltetrahydrofolate + H2O <=> 10-Formyltetrahydrofolate + H+ (R01655, EC 3.5.4.9). Catalysed by methylenetetrahydrofolate dehydrogenase (NADP+) / methenyltetrahydrofolate cyclohydrolase: AI22_16975.
  5,10-Methenyltetrahydrofolate => 5,10-Methylenetetrahydrofolate. 5,10-Methylenetetrahydrofolate + NADP+ <=> 5,10-Methenyltetrahydrofolate + NADPH (R01220, EC 1.5.1.5). Catalysed by methylenetetrahydrofolate dehydrogenase (NADP+) / methenyltetrahydrofolate cyclohydrolase: AI22_16975.
  5,10-Methylenetetrahydrofolate => 5-Methyltetrahydrofolate. 5-Methyltetrahydrofolate + NAD+ <=> 5,10-Methylenetetrahydrofolate + NADH + H+ (R07168, EC 1.5.1.54). Catalysed by methylenetetrahydrofolate reductase (NADH): AI22_01720.
  Propanoyl-CoA => Propenoyl-CoA. Electron-transferring flavoprotein + Propanoyl-CoA <=> Reduced electron-transferring flavoprotein + Propenoyl-CoA (R04432, EC 1.3.8.1). Catalysed by butyryl-CoA dehydrogenase: AI22_21045.
  3-Oxopropanoate => Acetyl-CoA. 3-Oxopropanoate + CoA + NAD+ <=> Acetyl-CoA + CO2 + NADH + H+ (R00705, EC 1.2.1.18, 1.2.1.27). Catalysed by malonate-semialdehyde dehydrogenase (acetylating) / methylmalonate-semialdehyde dehydrogenase: AI22_03230, AI22_11230, AI22_26340.
  3-Oxopropanoate => Acetyl-CoA. 3-Oxopropanoate + CoA + NADP+ <=> Acetyl-CoA + CO2 + NADPH + H+ (R00706, EC 1.2.1.18). Catalysed by malonate-semialdehyde dehydrogenase (acetylating) / methylmalonate-semialdehyde dehydrogenase: AI22_03230, AI22_11230, AI22_26340.
  Oxaloacetate => Phosphoenolpyruvate. ATP + Oxaloacetate <=> ADP + Phosphoenolpyruvate + CO2 (R00341, EC 4.1.1.49). Catalysed by phosphoenolpyruvate carboxykinase (ATP): AI22_05895.
  (S)-Malate <=> Pyruvate + CO2. (S)-Malate + NADP+ <=> Pyruvate + CO2 + NADPH + H+ (R00216, EC 1.1.1.40). Catalysed by malate dehydrogenase (oxaloacetate-decarboxylating)(NADP+): AI22_06645.
  D-Ribose 5-phosphate <=> 5-Phospho-alpha-D-ribose 1-diphosphate. ATP + D-Ribose 5-phosphate <=> AMP + 5-Phospho-alpha-D-ribose 1-diphosphate (R01049, EC 2.7.6.1). Catalysed by ribose-phosphate pyrophosphokinase: AI22_08735.
  Pyruvate => Acetyl-CoA. Pyruvate + CoA + NAD+ <=> Acetyl-CoA + CO2 + NADH + H+ (R00209, EC 1.2.1.104). Catalysed by pyruvate dehydrogenase E1 component: aceE (AI22_06800); dihydrolipoyl dehydrogenase: AI22_07750, AI22_15905, AI22_19485; pyruvate dehydrogenase E2 component (dihydrolipoyllysine-residue acetyltransferase): AI22_06795, AI22_29555.
  Crotonoyl-CoA => Butanoyl-CoA. Butanoyl-CoA + NAD+ <=> Crotonoyl-CoA + NADH + H+ (R01171, EC 1.3.1.44). Catalysed by enoyl-[acyl-carrier protein] reductase / trans-2-enoyl-CoA reductase (NAD+): AI22_23225.
  Butanoyl-CoA => Crotonoyl-CoA. Butanoyl-CoA + FAD <=> FADH2 + Crotonoyl-CoA (R01175, EC 1.3.8.1). Catalysed by butyryl-CoA dehydrogenase: AI22_21045.
  (S)-3-Hydroxybutanoyl-CoA <=> Acetoacetyl-CoA. (S)-3-Hydroxybutanoyl-CoA + NADP+ <=> Acetoacetyl-CoA + NADPH + H+ (R01976, EC 1.1.1.157). Catalysed by 3-hydroxybutyryl-CoA dehydrogenase: AI22_16105, AI22_26445.
  D-Glyceraldehyde 3-phosphate => 3-Phospho-D-glycerate. D-Glyceraldehyde 3-phosphate + NADP+ + H2O <=> 3-Phospho-D-glycerate + NADPH + H+ (R01058, EC 1.2.1.9). Catalysed by glyceraldehyde-3-phosphate dehydrogenase (NADP+): AI22_19850.
  2-Oxoglutarate => Succinyl-CoA. 2-Oxoglutarate + CoA + NAD+ <=> Succinyl-CoA + CO2 + NADH + H+ (R08549, EC 1.2.1.105). Catalysed by 2-oxoglutarate dehydrogenase E1 component: AI22_15895; dihydrolipoyl dehydrogenase: AI22_07750, AI22_15905, AI22_19485; 2-oxoglutarate dehydrogenase E2 component (dihydrolipoamide succinyltransferase): AI22_15900.
  alpha-D-Glucose 6-phosphate <=> beta-D-Fructose 6-phosphate (R02740, EC 5.3.1.9). Catalysed by glucose-6-phosphate isomerase: AI22_08270.
  L-Serine => Ammonia + Pyruvate. L-Serine <=> Pyruvate + Ammonia (R00220, EC 4.3.1.17, 4.3.1.19). Catalysed by L-serine dehydratase: AI22_04915, AI22_20510; threonine dehydratase: AI22_02230, AI22_11750, AI22_15325.
  Ammonia => Carbamoyl phosphate. ATP + Ammonia + HCO3- <=> ADP + Carbamoyl phosphate + H2O (R00150, EC 2.7.2.2). Catalysed by carbamate kinase: AI22_05995.
  Formate => CO2. Formate + NAD+ <=> H+ + CO2 + NADH (R00519, EC 1.17.1.9). Catalysed by formate dehydrogenase major subunit: AI22_07845, AI22_07850; formate dehydrogenase iron-sulfur subunit: AI22_07855; formate dehydrogenase subunit gamma: AI22_07860.
  D-Gluconic acid => 6-Phospho-D-gluconate. ATP + D-Gluconic acid <=> ADP + 6-Phospho-D-gluconate (R01737, EC 2.7.1.12). Catalysed by gluconokinase: AI22_19835.
  Formaldehyde => Formate. S-Formylglutathione + H2O <=> Formate + Glutathione (R00527, EC 3.1.2.12). Catalysed by S-formylglutathione hydrolase: AI22_26635.
  Formaldehyde => Formate. Formaldehyde + NAD+ + H2O <=> Formate + NADH + H+ (R00604, EC 1.2.1.46). Catalysed by glutathione-independent formaldehyde dehydrogenase: AI22_04700.
  Formaldehyde => Formate. S-(Hydroxymethyl)glutathione + NAD+ <=> S-Formylglutathione + NADH + H+ (R06983, EC 1.1.1.284). Catalysed by S-(hydroxymethyl)glutathione dehydrogenase / alcohol dehydrogenase: AI22_26640.

## Modules complete in this genome
  Serine biosynthesis, glycerate-3P => serine (M00020)
  Cysteine biosynthesis, serine => cysteine (M00021)
  Citrate cycle, first carbon oxidation, oxaloacetate => 2-oxoglutarate (M00010)
  Citrate cycle, second carbon oxidation, 2-oxoglutarate => oxaloacetate (M00011)
  Glycolysis, core module involving three-carbon compounds (M00002)
  PRPP biosynthesis, ribose-5P => PRPP (M00005)
  Pentose phosphate pathway, non-oxidative phase, fructose-6P => ribose-5P (M00007)
  Entner-Doudoroff pathway, glucose-6P => glyceraldehyde-3P + pyruvate (M00008)
  Citrate cycle (TCA cycle, Krebs cycle) (M00009)
  Glycine cleavage system (M00621)
  Phosphate acetyltransferase-acetate kinase pathway, acetyl-CoA => acetate (M00579)
  Pyruvate oxidation, pyruvate => acetyl-CoA (M00307)
  Methylcitrate cycle (M00982)
